# Aminoacyl-tRNA biosynthesis - Yersinia enterocolitica subsp. palearctica 105.5R(r) (serotype:O:9)
KEGG pathway yep00970
Organism: Yersinia enterocolitica subsp. palearctica 105.5R(r) (serotype:O:9) (Prokaryotes > Bacteria > Enterobacteria > Yersinia)
Derived from the reference map by orthology, which does not show that the pathway is active here.
Class: Genetic Information Processing > Translation

Reactions
- L-Tyrosine => L-Tyrosyl-tRNA(Tyr). ATP + L-Tyrosine + tRNA(Tyr) <=> AMP + Diphosphate + L-Tyrosyl-tRNA(Tyr) (R02918, EC 6.1.1.1). Catalysed by tyrosyl-tRNA synthetase: YE105_C2053.
- L-Alanine => L-Alanyl-tRNA. ATP + L-Alanine + tRNA(Ala) <=> AMP + Diphosphate + L-Alanyl-tRNA (R03038, EC 6.1.1.7). Catalysed by alanyl-tRNA synthetase: YE105_C0680.
- L-Arginine => L-Arginyl-tRNA(Arg). ATP + L-Arginine + tRNA(Arg) <=> AMP + Diphosphate + L-Arginyl-tRNA(Arg) (R03646, EC 6.1.1.19). Catalysed by arginyl-tRNA synthetase: YE105_C2325.
- L-Asparagine => L-Asparaginyl-tRNA(Asn). ATP + L-Asparagine + tRNA(Asn) <=> AMP + Diphosphate + L-Asparaginyl-tRNA(Asn) (R03648, EC 6.1.1.22). Catalysed by asparaginyl-tRNA synthetase: YE105_C2562.
- L-Cysteine => L-Cysteinyl-tRNA(Cys). ATP + L-Cysteine + tRNA(Cys) <=> AMP + Diphosphate + L-Cysteinyl-tRNA(Cys) (R03650, EC 6.1.1.16). Catalysed by cysteinyl-tRNA synthetase: YE105_C1203.
- L-Glutamine => Glutaminyl-tRNA. ATP + L-Glutamine + tRNA(Gln) <=> AMP + Diphosphate + Glutaminyl-tRNA (R03652, EC 6.1.1.18). Catalysed by glutaminyl-tRNA synthetase: YE105_C1260.
- Glycine => Glycyl-tRNA(Gly). ATP + Glycine + tRNA(Gly) <=> AMP + Diphosphate + Glycyl-tRNA(Gly) (R03654, EC 6.1.1.14). Catalysed by glycyl-tRNA synthetase alpha chain: YE105_C3879; glycyl-tRNA synthetase beta chain: YE105_C3878.
- L-Histidine => L-Histidyl-tRNA(His). ATP + L-Histidine + tRNA(His) <=> AMP + Diphosphate + L-Histidyl-tRNA(His) (R03655, EC 6.1.1.21). Catalysed by histidyl-tRNA synthetase: YE105_C3015.
- L-Isoleucine => L-Isoleucyl-tRNA(Ile). ATP + L-Isoleucine + tRNA(Ile) <=> AMP + Diphosphate + L-Isoleucyl-tRNA(Ile) (R03656, EC 6.1.1.5). Catalysed by isoleucyl-tRNA synthetase: YE105_C0621.
- L-Leucine => L-Leucyl-tRNA. ATP + L-Leucine + tRNA(Leu) <=> AMP + Diphosphate + L-Leucyl-tRNA (R03657, EC 6.1.1.4). Catalysed by leucyl-tRNA synthetase: YE105_C1241.
- L-Lysine => L-Lysyl-tRNA. ATP + L-Lysine + tRNA(Lys) <=> AMP + Diphosphate + L-Lysyl-tRNA (R03658, EC 6.1.1.6). Catalysed by lysyl-tRNA synthetase, class II: YE105_C0888.
- L-Methionine => L-Methionyl-tRNA. ATP + L-Methionine + tRNA(Met) <=> AMP + Diphosphate + L-Methionyl-tRNA (R03659, EC 6.1.1.10). Catalysed by methionyl-tRNA synthetase: YE105_C1493.
- L-Methionyl-tRNA + 10-Formyltetrahydrofolate <=> Tetrahydrofolate + N-Formylmethionyl-tRNA (R03940, EC 2.1.2.9). Catalysed by methionyl-tRNA formyltransferase: YE105_C3608.
- L-Phenylalanine => L-Phenylalanyl-tRNA(Phe). ATP + L-Phenylalanine + tRNA(Phe) <=> AMP + Diphosphate + L-Phenylalanyl-tRNA(Phe) (R03660, EC 6.1.1.20). Catalysed by phenylalanyl-tRNA synthetase alpha chain: YE105_C1993; phenylalanyl-tRNA synthetase beta chain: YE105_C1994.
- L-Proline => L-Prolyl-tRNA(Pro). ATP + L-Proline + tRNA(Pro) <=> AMP + Diphosphate + L-Prolyl-tRNA(Pro) (R03661, EC 6.1.1.15). Catalysed by prolyl-tRNA synthetase: YE105_C0996.
- L-Serine => L-Seryl-tRNA(Ser). ATP + L-Serine + tRNA(Ser) <=> AMP + Diphosphate + L-Seryl-tRNA(Ser) (R03662, EC 6.1.1.11). Catalysed by seryl-tRNA synthetase: YE105_C2595.
- L-Threonine => L-Threonyl-tRNA(Thr). ATP + L-Threonine + tRNA(Thr) <=> AMP + Diphosphate + L-Threonyl-tRNA(Thr) (R03663, EC 6.1.1.3). Catalysed by threonyl-tRNA synthetase: YE105_C1989.
- L-Tryptophan => L-Tryptophanyl-tRNA(Trp). ATP + L-Tryptophan + tRNA(Trp) <=> AMP + Diphosphate + L-Tryptophanyl-tRNA(Trp) (R03664, EC 6.1.1.2). Catalysed by tryptophanyl-tRNA synthetase: YE105_C3684.
- L-Valine => L-Valyl-tRNA(Val). ATP + L-Valine + tRNA(Val) <=> AMP + Diphosphate + L-Valyl-tRNA(Val) (R03665, EC 6.1.1.9). Catalysed by valyl-tRNA synthetase: YE105_C0510.
- L-Aspartate => L-Aspartyl-tRNA(Asp). tRNA(Asp) + L-Aspartate + ATP <=> L-Aspartyl-tRNA(Asp) + Diphosphate + AMP (R05577, EC 6.1.1.12). Catalysed by aspartyl-tRNA synthetase: YE105_C1892.
- L-Glutamate => L-Glutamyl-tRNA(Glu). tRNA(Glu) + L-Glutamate + ATP <=> L-Glutamyl-tRNA(Glu) + Diphosphate + AMP (R05578, EC 6.1.1.17). Catalysed by glutamyl-tRNA synthetase: YE105_C2895.
- L-Serine => L-Seryl-tRNA(Sec). ATP + L-Serine + tRNA(Sec) <=> AMP + Diphosphate + L-Seryl-tRNA(Sec) (R08218, EC 6.1.1.11). Catalysed by seryl-tRNA synthetase: YE105_C2595.
- L-Seryl-tRNA(Sec) => L-Selenocysteinyl-tRNA(Sec). L-Seryl-tRNA(Sec) + Selenophosphoric acid <=> L-Selenocysteinyl-tRNA(Sec) + Orthophosphate (R08219, EC 2.9.1.1). Catalysed by L-seryl-tRNA(Ser) seleniumtransferase: YE105_C3858, YE105_C3489.

Other genes on the map
- YE105_Ct0003: tRNA-Ala [K14218]
- YE105_Ct0069: tRNA-Ala [K14218]
- YE105_Ct0065: tRNA-Ala [K14218]
- YE105_Ct0016: tRNA-Ala [K14218]
- YE105_Ct0061: tRNA-Ala [K14218]
- YE105_Ct0062: tRNA-Ala [K14218]
- YE105_Ct0006: tRNA-Arg [K14219]
- YE105_Ct0025: tRNA-Arg [K14219]
- YE105_Ct0026: tRNA-Arg [K14219]
- YE105_Ct0033: tRNA-Arg [K14219]
- YE105_Ct0058: tRNA-Arg [K14219]
- YE105_Ct0042: tRNA-Asn [K14220]
- YE105_Ct0043: tRNA-Asn [K14220]
- YE105_Ct0044: tRNA-Asn [K14220]
- YE105_Ct0063: tRNA-Asp [K14221]
- YE105_Ct0004: tRNA-Asp [K14221]
- YE105_Ct0064: tRNA-Asp [K14221]
- YE105_Ct0047: tRNA-Cys [K14222]
- YE105_Ct0036: tRNA-Gln [K14223]
- YE105_Ct0037: tRNA-Gln [K14223]
- YE105_Ct0034: tRNA-Gln [K14223]
- YE105_Ct0001: tRNA-Glu [K14224]
- YE105_Ct0010: tRNA-Glu [K14224]
- YE105_Ct0032: tRNA-Glu [K14224]
- YE105_Ct0019: tRNA-Gly [K14225]
- YE105_Ct0046: tRNA-Gly [K14225]
- YE105_Ct0013: tRNA-Gly [K14225]
- YE105_Ct0028: tRNA-Gly [K14225]
- YE105_Ct0007: tRNA-His [K14226]
- YE105_Ct0002: tRNA-Ile [K14227]
- YE105_Ct0066: tRNA-Ile [K14227]
- YE105_Ct0070: tRNA-Ile [K14227]
- YE105_Ct0015: tRNA-Ile [K14227]
- YE105_Ct0022: tRNA-Leu [K14228]
- YE105_Ct0048: tRNA-Leu [K14228]
- YE105_Ct0038: tRNA-Leu [K14228]
- YE105_Ct0008: tRNA-Leu [K14228]
- YE105_Ct0023: tRNA-Leu [K14228]
- YE105_Ct0024: tRNA-Leu [K14228]
- YE105_Ct0020: tRNA-Leu [K14228]
- YE105_Ct0040: tRNA-Lys [K14229]
- YE105_Ct0041: tRNA-Lys [K14229]
- YE105_Ct0059: tRNA-Lys [K14229]
- YE105_Ct0045: tRNA-Lys [K14229]
- YE105_Ct0021: tRNA-Met [K14230]
- YE105_Ct0029: tRNA-Met [K14230]
- YE105_Ct0030: tRNA-Met [K14230]
- YE105_Ct0031: tRNA-Met [K14230]
- YE105_Ct0035: tRNA-Met [K14230]
- YE105_Ct0039: tRNA-Met [K14230]
- YE105_Ct0068: tRNA-Met [K14230]
- YE105_Ct0018: tRNA-Phe [K14231]
- YE105_Ct0067: tRNA-Phe [K14231]
- YE105_Ct0009: tRNA-Pro [K14232]
- YE105_Ct0071: tRNA-Pro [K14232]
- YE105_Ct0055: tRNA-Pro [K14232]
- YE105_Ct0027: tRNA-Ser [K14233]
- YE105_Ct0054: tRNA-Ser [K14233]
- YE105_Ct0057: tRNA-Ser [K14233]
- YE105_Ct0050: tRNA-Ser [K14233]
- YE105_Ct0049: tRNA-Ser [K14233]
- YE105_Ct0011: tRNA-Thr [K14234]
- YE105_Ct0056: tRNA-Thr [K14234]
- YE105_Ct0017: tRNA-Thr [K14234]
- YE105_Ct0014: tRNA-Thr [K14234]
- YE105_Ct0005: tRNA-Trp [K14235]
- YE105_Ct0012: tRNA-Tyr [K14236]
- YE105_Ct0052: tRNA-Tyr [K14236]
- YE105_Ct0053: tRNA-Tyr [K14236]
- YE105_Ct0051: tRNA-Val [K14237]
- YE105_Ct0060: tRNA-Val [K14237]
